One subsystem of bin_011 (David-Lee86/min-com-choc), a genome-scale metabolic model of an organism or community that the file does not name: 3 reactions and 6 genes.

1. Chorismate pyruvatemutase
   chorismate -> prephenate  (cytosol)
   Genes: bin_011_contig30_54573_54914_+

2. Prephenate:NAD+ oxidoreductase(decarboxylating)
   prephenate + NAD+ -> 3-(4-hydroxyphenyl)pyruvate + CO2 + NADH  (cytosol)
   Genes: (bin_011_contig30_58088_58381_+) or (bin_011_contig30_57817_58146_+) or (bin_011_contig30_58444_58902_+)

3. L-Tyrosine:2-oxoglutarate aminotransferase
   L-tyrosine + 2-oxoglutarate <-> 3-(4-hydroxyphenyl)pyruvate + L-glutamate  (cytosol)
   Genes: (bin_011_contig25_1058_2236_+) or (bin_011_contig3_20177_21364_-)

Genes: bin_011_contig30_54573_54914_+, bin_011_contig25_1058_2236_+, bin_011_contig3_20177_21364_-, bin_011_contig30_58088_58381_+, bin_011_contig30_57817_58146_+, bin_011_contig30_58444_58902_+

Subsystem: L-tyrosine biosynthesis I